One subsystem of AGORA2 Staphylococcus aureus HI111, a genome-scale metabolic model of Staphylococcus aureus HI111, version 2.01: 9 reactions and 14 genes.

reaction | equation | compartment | EC | gene rule | PMID
Acetyl Coenzyme A C-Acetyltransferase | 2 Acetyl-CoA <=> Acetoacetyl-CoA + CoA | cytosol | 2.3.1.9 | (SW9_RS17120 or SW9_RS04470 or SW9_RS05505) or (SW9_RS05505 or SW9_RS04470) | -
anthranilate synthase | chorismate + L-glutamine => anthranilate + L-glutamate + H+ + Pyruvate | cytosol | 4.1.3.27 | 1157002.3.1012_1.peg or 1157002.3.1013_2.peg | -
anthranilate phosphoribosyltransferase | anthranilate + 5-Phospho-alpha-D-ribose 1-diphosphate => Diphosphate + N-(5-Phospho-D-ribosyl)anthranilate | cytosol | 2.4.2.18 | 1157002.3.1014_5.peg | -
phosphoribosylanthranilate isomerase | N-(5-Phospho-D-ribosyl)anthranilate <=> 1-(2-Carboxyphenylamino)-1-deoxy-D-ribulose 5-phosphate | cytosol | 5.3.1.24 | 1157002.3.1016_6.peg | -
indole-3-glycerol-phosphate synthase | 1-(2-Carboxyphenylamino)-1-deoxy-D-ribulose 5-phosphate + H+ => C-(3-Indolyl)-glycerol 3-phosphate + CO2 + H2O | cytosol | 4.1.1.48 | 1157002.3.1015_9.peg | -
tryptophan synthase (indoleglycerol phosphate) | C-(3-Indolyl)-glycerol 3-phosphate + L-serine => Glyceraldehyde 3-phosphate + H2O + L-tryptophan | cytosol | 4.2.1.20 | 1157002.3.1017_11.peg or 1157002.3.1018_10.peg | -
(1S,2R)-1-C-(indol-3-yl)glycerol 3-phosphate | C-(3-Indolyl)-glycerol 3-phosphate <=> Glyceraldehyde 3-phosphate + Indole | cytosol | 4.2.1.20 | SW9_RS09190 and SW9_RS09185 | -
tryptophan synthase (indole) | Indole + L-serine => H2O + L-tryptophan | cytosol | 4.2.1.122, 4.2.1.20 | SW9_RS09190 and SW9_RS09185 | -
anthranilate synthase 2 | chorismate + Ammonium => anthranilate + H2O + H+ + Pyruvate | cytosol | 4.1.3.27 | SW9_RS09165 and SW9_RS09160 | -

Subsystem: Tryptophan metabolism